Synechocystis sp. PCC 6803 (krotlkpt/syn6803): Alternate Carbon Metabolism
Organism: Synechocystis sp. PCC 6803
11 reactions and 15 genes.
The model file names no subsystems; reactions are grouped by the subsystem or pathway that their identifiers have in BiGG, VMH, KEGG or MetaCyc, so a group may be only a fragment of its pathway.

1. GM0022 (GLYTA), EC 2.6.1.4
   Glycine_cyt + 2-Oxoglutarate_cyt <-> Glyoxylate_cyt + L-Glutamate_cyt  (cytosol)
   Genes: sll0006

2. GM0015 (HPYRRy), EC 1.1.1.79
   NADP+_cyt + D-Glycerate_cyt <-> H+_cyt + NADPH_cyt + Hydroxypyruvate_cyt  (cytosol)
   Genes: slr2123

3. PT0004 (ALDD2x), EC 1.2.1.3
   H+_cyt + Acetate_cyt + NADH_cyt -> Acetaldehyde_cyt + NAD+_cyt + H2O_cyt  (cytosol)
   Genes: slr0091

4. PG0021 (AGDC), EC 3.5.1.25
   H2O_cyt + N-Acetyl-D-glucosamine 6-phosphate_cyt -> D-Glucosamine 6-phosphate_cyt + Acetate_cyt  (cytosol)
   Genes: slr1679

5. PG0022 (ACM6PH), EC 4.2.1.126
   N-Acetylmuramic acid 6-phosphate_cyt + H2O_cyt -> N-Acetyl-D-glucosamine 6-phosphate_cyt + (R)-Lactate_cyt  (cytosol)
   Genes: sll0861

6. PT0024 (PGLYCP), EC 3.1.3.18
   H2O_cyt + 2-Phosphoglycolate_cyt -> Glycolate_cyt + Orthophosphate_cyt  (cytosol)
   Genes: sll1349 or slr0458 or slr1762

7. GS0014 (MAN6PI), EC 5.3.1.8
   D-Mannose 6-phosphate_cyt <-> D-Fructose 6-phosphate_cyt  (cytosol)
   Genes: slr0493

8. GS0015 (PMANM), EC 5.4.2.8
   D-Mannose 6-phosphate_cyt <-> D-Mannose 1-phosphate_cyt  (cytosol)
   Genes: sll1496 or slr1334

9. GS0025 (UDPG4E), EC 5.1.3.2
   UDP-glucose_cyt <-> UDP-D-galactose_cyt  (cytosol)
   Genes: sll0244 or slr1067 or slr1078

10. GS0012 (PGMT), EC 5.4.2.8
   D-Glucose 1-phosphate_cyt <-> D-Glucose 6-phosphate_cyt  (cytosol)
   Genes: sll0726 or slr1334 or sll1496

11. gluconokinase (GNK), EC 2.7.1.12
   ATP_cyt + D-Gluconate -> 6-Phospho-D-gluconate_cyt + ADP_cyt + H+_cyt  (cytosol)
   Genes: unknown gene